A KEGG organism pathway
Organism: Pseudomonas putida GB-1 (Prokaryotes > Bacteria > other Gammaproteobacteria > Pseudomonas)
Derived from the reference map by orthology, which does not show that the pathway is active here.

## Genes
  PputGB1_5199: NUDIX hydrolase [K08311; EC 3.6.1.-]
  PputGB1_1481: ribonuclease, Rne/Rng family [K08300; EC 3.1.26.12]
  PputGB1_4554: DEAD/DEAH box helicase domain protein [K03732; EC 5.6.2.7]
  PputGB1_1166: Phosphopyruvate hydratase [K01689; EC 4.2.1.11]
  PputGB1_4707: Polyribonucleotide nucleotidyltransferase [K00962; EC 2.7.7.8]
  PputGB1_5029: DEAD/DEAH box helicase domain protein [K11927; EC 5.6.2.7]
  PputGB1_4779: DEAD/DEAH box helicase domain protein [K11927; EC 5.6.2.7]
  PputGB1_4936: ribonuclease R [K12573; EC 3.1.13.1]
  PputGB1_1443: DEAD/DEAH box helicase domain protein [K05592; EC 5.6.2.7]
  PputGB1_4022: ATP-dependent DNA helicase RecQ [K03654; EC 5.6.2.4]
  PputGB1_5275: transcription termination factor Rho [K03628]
  PputGB1_4728: chaperone protein DnaK [K04043]
  PputGB1_4488: chaperonin GroEL [K04077; EC 5.6.1.7]
  PputGB1_4946: RNA chaperone Hfq [K03666]
  PputGB1_5278: Polyphosphate kinase [K00937; EC 2.7.4.1]
  PputGB1_3148: protein of unknown function DUF344 [K22468; EC 2.7.4.34]
  PputGB1_0750: protein of unknown function DUF344 [K22468; EC 2.7.4.34]
  PputGB1_0309: protein of unknown function DUF344 [K22468; EC 2.7.4.34]
  PputGB1_4696: poly(A) polymerase [K00970; EC 2.7.7.19]

This pathway is RNA degradation - Pseudomonas putida GB-1.
KEGG pathway ppg03018
Class: Genetic Information Processing > Folding, sorting and degradation
